Organism: Saccharomyces cerevisiae S288C
Source: YMDB

Proteins:
Probable 1-acyl-sn-glycerol-3-phosphate acyltransferase (SLC1, YDL052C, P33333); Glycerol-3-phosphate O-acyltransferase 1 (GPT1, YBL011W, P32784); Glycerol-3-phosphate O-acyltransferase 2 (GPT2, YKR067W, P36148); Lysophospholipid acyltransferase (ALE1, YOR175C, Q08548); CDP-diacylglycerol--glycerol-3-phosphate 3-phosphatidyltransferase (PGS1, YCL004W, P25578); Phosphatidate cytidylyltransferase (CDS1, YBR029C, P38221); Cardiolipin synthase (CRD1, YDL142C, Q07560); Lipase 5 (TGL5, YOR081C, Q12043); Lipase 4 (TGL4, YKR089C, P36165); Phosphatidylglycerophosphatase GEP4, mitochondrial (GEP4, YHR100C, P38812); Taz1p (N1NWI7); Cld1p (N1P9W4); Mitochondrial distribution and morphology protein 35 (MDM35, YKL053C-A, O60200); Mitochondrial distribution and morphology protein 10 (MDM10, YAL010C, P18409); Maintenance of mitochondrial morphology protein 1 (MMM1, YLL006W, P41800); Mitochondrial distribution and morphology protein 34 (MDM34, YGL219C, P53083); Phosphatidate cytidylyltransferase, mitochondrial (TAM41, YGR046W, P53230); Protein UPS1, mitochondrial (UPS1, YLR193C, Q05776); Lysophosphatidic acid:oleoyl-CoA acyltransferase 1 (LOA1, YPR139C, Q06508); Mitochondrial distribution and morphology protein 12 (MDM12, YOL009C, Q92328)

Metabolites:
Coenzyme A; Glycerol 3-phosphate; Pyrophosphate; LPA(16:0/0:0); Cytidine triphosphate; Palmityl-CoA; Dihydroxyacetone phosphate; Cytidine monophosphate; NADPH; NADP; hexadec-2-enoyl-CoA; palmitoyl-CoA; hydron; water; phosphate; PA(16:0/16:1(9Z)); CL(14:0/15:1(9Z)/16:0/25:1(11Z)); 1-MLCL(0:0/14:0/15:1(9Z)/16:0); 2-MLCL(14:0/15:1(9Z)/16:0/0:0); CDP-DG(14:0/15:1(9Z)); CDP-DG(16:0/25:1(11Z)); PA(14:0/15:1(9Z)); PGP(16:0/16:0); PG(16:0/16:0); Glycerone phosphate

Reactions of these enzymes among the pathway's metabolites:
1. PA(14:0/15:1(9Z)) + Hydrogen Ion + Cytidine triphosphate => Pyrophosphate + CDP-DG(14:0/15:1(9Z)); enzyme: Phosphatidate cytidylyltransferase (CDS1), Phosphatidate cytidylyltransferase, mitochondrial (TAM41)
2. CDP-DG(14:0/15:1(9Z)) + Glycerol 3-phosphate => PGP(16:0/16:0) + Hydrogen Ion + Cytidine monophosphate; enzyme: CDP-diacylglycerol--glycerol-3-phosphate 3-phosphatidyltransferase (PGS1)
3. PGP(16:0/16:0) + water => phosphate + PG(16:0/16:0); enzyme: Phosphatidylglycerophosphatase GEP4, mitochondrial (GEP4)
4. PG(16:0/16:0) + CDP-DG(16:0/25:1(11Z)) => Cytidine monophosphate + Hydrogen Ion + CL(14:0/15:1(9Z)/16:0/25:1(11Z)); enzyme: Cardiolipin synthase (CRD1)
5. CL(14:0/15:1(9Z)/16:0/25:1(11Z)) => 1-MLCL(0:0/14:0/15:1(9Z)/16:0); enzyme: Cld1p (N1P9W4)
6. 2-MLCL(14:0/15:1(9Z)/16:0/0:0) => CL(14:0/15:1(9Z)/16:0/25:1(11Z)); enzyme: Taz1p (N1NWI7)

Pathway: Cardiolipin Biosynthesis CL(14:0/15:1(9Z)/16:0/25:1(11Z)) (PW008913)